Alternate Carbon Metabolism in an organism or community that the file does not name
Subsystem of SRR9205920.asm1 (Gibbons-Lab/2021_microbiome_course_data), a genome-scale metabolic model of an organism or community that the file does not name. It holds 126 reactions and 116 genes.
The model file names no subsystems; reactions are grouped by the subsystem or pathway that their identifiers have in BiGG, VMH, KEGG or MetaCyc, so a group may be only a fragment of its pathway.

- 3-Hydroxypropanal + H+ + Nicotinamide adenine dinucleotide phosphate - reduced <-> 1,3-Propanediol + Nicotinamide adenine dinucleotide phosphate in the cytosol. 1,3-propanediol dehydrogenase, encoded by k141_144_16.
- 2-Dehydro-D-gluconate + H+ + Nicotinamide adenine dinucleotide - reduced -> D-Gluconate + Nicotinamide adenine dinucleotide in the cytosol. 2-dehydro-D-gluconate reductase (NADH), encoded by k141_202_10 or k141_226_21.
- D-Gluconate + Nicotinamide adenine dinucleotide <-> 5-Dehydro-D-gluconate + H+ + Nicotinamide adenine dinucleotide - reduced in the cytosol. 5-keto-D-gluconate 5-reductase, encoded by k141_145_35.
- 5-Dehydro-D-gluconate + H+ + Nicotinamide adenine dinucleotide phosphate - reduced -> D-Gluconate + Nicotinamide adenine dinucleotide phosphate in the cytosol. 5-dehydro-D-gluconate reductase (EC 1.1.1.69), encoded by k141_145_35.
- 5-Dehydro-D-gluconate + H+ + Nicotinamide adenine dinucleotide - reduced <-> L-Idonate + Nicotinamide adenine dinucleotide in the cytosol. L-idonate 5-dehydrogenase (EC 1.1.1.264, 1.1.1.366), no gene assigned.
- 2-Dehydro-D-gluconate + H+ + Nicotinamide adenine dinucleotide phosphate - reduced -> D-Gluconate + Nicotinamide adenine dinucleotide phosphate in the cytosol. 2-dehydro-D-gluconate reductase (NADPH) (EC 1.1.1.215), encoded by k141_202_10 or k141_226_21.
- 1,4-alpha-D-glucan -> Maltohexaose in the periplasm. Alpha-amylase (periplasm), encoded by k141_169_18 or k141_46_11 or k141_46_14.
- N-acetylmuramate 6-phosphate + H2O -> N-Acetyl-D-glucosamine 6-phosphate + D-Lactate in the cytosol. N-acetylmuramate 6-phosphate hydrolase (EC 4.2.1.126), encoded by k141_65_25.
- D-Glyceraldehyde + H+ + Nicotinamide adenine dinucleotide - reduced <-> Glycerol + Nicotinamide adenine dinucleotide in the cytosol. Alcohol dehydrogenase (glycerol) (EC 1.1.1.21, 1.1.1.72), encoded by k141_21_32 or k141_32_8 or k141_70_31 or k141_95_131.
- Glycerol + Nicotinamide adenine dinucleotide -> Dihydroxyacetone + H+ + Nicotinamide adenine dinucleotide - reduced in the cytosol. Glycerol dehydrogenase (EC 1.1.1.6), encoded by k141_21_19.
- Dihydroxyacetone + Phosphoenolpyruvate -> Dihydroxyacetone phosphate + Pyruvate in the cytosol. Dihydroxyacetone phosphotransferase (EC 2.7.1.121), encoded by k141_257_50 or (k141_109_9 and k141_257_50).
- Dihydroxyacetone phosphate + H2O -> Dihydroxyacetone + Phosphate in the cytosol. Alkaline phosphatase (EC 3.1.3.1, 3.1.3.2), encoded by k141_27_11.
- L-Fuculose 1-phosphate <-> Dihydroxyacetone phosphate + L-Lactaldehyde in the cytosol. L-fuculose 1-phosphate aldolase (EC 4.1.2.17), encoded by k141_19_14 or k141_218_25.
- Glycerol 3-phosphate + Nicotinamide adenine dinucleotide phosphate <-> Dihydroxyacetone phosphate + H+ + Nicotinamide adenine dinucleotide phosphate - reduced in the cytosol. Glycerol-3-phosphate dehydrogenase (NADP) (EC 1.1.1.94), encoded by k141_262_17.
- L-Rhamnulose 1-phosphate <-> Dihydroxyacetone phosphate + L-Lactaldehyde in the cytosol. Rhamnulose-1-phosphate aldolase (EC 4.1.2.19), encoded by k141_19_13 or k141_89_11.
- D-Tagatose 1,6-biphosphate <-> Dihydroxyacetone phosphate + Glyceraldehyde 3-phosphate in the cytosol. Tagatose-bisphosphate aldolase (EC 4.1.2.40), encoded by k141_207_4.
- H+ + L-Lactaldehyde + Nicotinamide adenine dinucleotide - reduced <-> (S)-Propane-1,2-diol + Nicotinamide adenine dinucleotide in the cytosol. Lacaldehyde reductase (S-propane-1,2-diol forming) (EC 1.1.1.77), encoded by k141_70_31.
- Methylisocitrate <-> Pyruvate + Succinate in the cytosol. Methylisocitrate lyase (EC 4.1.3.30), no gene assigned.
- 3-Methylbutanoic acid + Succinyl-CoA <-> Isovaleryl-CoA + Succinate in the cytosol. 3-oxoacid CoA-transferase (Succinyl-CoA: 3-methylbutanoate), encoded by k141_9_17.
- Propanoyl-CoA + Succinate -> Propionate (n-C3:0) + Succinyl-CoA in the cytosol. Propanoyl-CoA: succinate CoA-transferase (EC 2.8.3.1), encoded by k141_9_17.
- ATP + Coenzyme A + Propionate (n-C3:0) -> ADP + Phosphate + Propanoyl-CoA in the cytosol. Acetate-CoA ligase (ADP-forming) (EC 6.2.1.13), encoded by k141_187_10 or k141_89_33.
- H2O + Oxaloacetate + Propanoyl-CoA -> 2-Methylcitrate + Coenzyme A + H+ in the cytosol. 2-methylcitrate synthase (EC 2.3.3.5), encoded by k141_30_51.
- 2-Methylcitrate -> Cis-2-Methylaconitate + H2O in the cytosol. 2-methylcitrate dehydratase (EC 4.2.1.79), no gene assigned.
- Cis-2-Methylaconitate + H2O <-> Methylisocitrate in the cytosol. 2-methylisocitrate dehydratase (EC 4.2.1.99), encoded by k141_30_53.
- Phosphate + Propanoyl-CoA -> Coenzyme A + Propanoyl phosphate in the cytosol. Phosphate acetyltransferase (EC 2.3.1.222, 2.3.1.8), encoded by k141_12_43 or k141_27_13.
- ADP + Propanoyl phosphate <-> ATP + Propionate (n-C3:0) in the cytosol. Propionate kinase (EC 2.7.2.15), encoded by k141_27_12.
- Succinyl-CoA -> (S)-Methylmalonyl-CoA in the cytosol. Methylmalonyl-CoA mutase, encoded by k141_188_2.
- H+ + (S)-Methylmalonyl-CoA -> CO2 + Propanoyl-CoA in the cytosol. Methylmalonyl-CoA decarboxylase (EC 4.1.1.41, 4.1.1.9), encoded by k141_169_23.
- (R)-Methylmalonyl-CoA <-> (S)-Methylmalonyl-CoA in the cytosol. Methylmalonyl-CoA epimerase (EC 5.1.99.1), encoded by k141_169_24.
- Succinyl-CoA -> (R)-Methylmalonyl-CoA in the cytosol. Methylmalonyl-CoA mutase (EC 5.4.99.2), encoded by k141_188_2 or (k141_188_1 and k141_188_2).
- Butanol + Nicotinamide adenine dinucleotide <-> Butanal + H+ + Nicotinamide adenine dinucleotide - reduced in the cytosol. Alcohol dehydrogenase (butanol) (EC 1.1.1.-), encoded by k141_21_19 or k141_70_31.
- Butanal + H2O + Nicotinamide adenine dinucleotide -> Butyrate (n-C4:0) + 2 H+ + Nicotinamide adenine dinucleotide - reduced in the cytosol. Aldehyde dehydrogenase (butanal, NAD), no gene assigned.
- H2O + Nicotinamide adenine dinucleotide phosphate + Propanal -> 2 H+ + Nicotinamide adenine dinucleotide phosphate - reduced + Propionate (n-C3:0) in the cytosol. Aldehyde dehydrogenase (propanal, NADP), encoded by k141_144_16.
- Allantoate + 2 H2O + 2 H+ -> CO2 + 2 Ammonium + (-)-Ureidoglycolate in the cytosol. Allantoate amidohydrolase (EC 3.5.3.9), no gene assigned.
- D-Altronate -> 2-Dehydro-3-deoxy-D-gluconate + H2O in the cytosol. Altronate hydrolase (EC 4.2.1.7), encoded by k141_13_19.
- 2-Dehydro-3-deoxy-D-gluconate + ATP -> 2-Dehydro-3-deoxy-D-gluconate 6-phosphate + ADP + H+ in the cytosol. 2-dehydro-3-deoxygluconokinase (EC 2.7.1.178, 2.7.1.45), encoded by k141_13_17 or k141_257_7.
- D Arabinose <-> D-Ribulose in the cytosol. L-fucose isomerase (EC 5.3.1.3), encoded by k141_19_15.
- L-Arabinose <-> L-Ribulose in the cytosol. L-arabinose isomerase (EC 5.3.1.4, 5.3.1.5), encoded by k141_218_24.
- ATP + L-Ribulose -> ADP + H+ + L-Ribulose 5-phosphate in the cytosol. L-ribulokinase (L-ribulose) (EC 2.7.1.16), encoded by k141_203_57 or k141_218_23.
- L-Ribulose 5-phosphate <-> D-Xylulose 5-phosphate in the cytosol. L-ribulose-phosphate 4-epimerase (EC 5.1.3.4), encoded by k141_172_19 or k141_19_14 or k141_218_25.
- Cyclic diguanosine monophosphate + H2O -> 5-Phosphoguanylyl(3->5)guanosine + H+ in the cytosol. 3,5-cyclic-nucleotide phosphodiesterase, encoded by k141_239_22 or k141_247_26 or k141_247_33 or k141_26_12 or k141_60_17.
- Cytidine + H2O -> Cytosine + D-Ribose in the cytosol. Cytidine hydrolase (EC 3.2.2.3, 3.2.2.8), no gene assigned.
- ATP + D-Ribose -> ADP + H+ + Alpha-D-Ribose 5-phosphate in the cytosol. Ribokinase (EC 2.7.1.15), encoded by k141_234_12.
- Alpha-D-Ribose 1-phosphate <-> Alpha-D-Ribose 5-phosphate in the cytosol. Phosphopentomutase (EC 5.4.2.2, 5.4.2.7), encoded by k141_262_143 or k141_78_19.
- H2O + Alpha-D-Ribose 5-phosphate -> Phosphate + D-Ribose in the cytosol. Ribose 5-phosphate phosphatase, encoded by k141_262_19.
- 2,5-diketo-D-gluconate + H+ + Nicotinamide adenine dinucleotide phosphate - reduced -> 2-Dehydro-L-gulonate + Nicotinamide adenine dinucleotide phosphate in the cytosol. 2,5-diketo-D-gluconate reductase, encoded by k141_95_103 or k141_95_104.
- 2-Dehydro-L-gulonate + H+ + Nicotinamide adenine dinucleotide - reduced -> D-Gluconate + Nicotinamide adenine dinucleotide in the cytosol. 2-Dehydro-L-gulonate reductase to gluconate (NADH), encoded by k141_148_10.
- 2-Dehydro-L-gulonate + H+ + Nicotinamide adenine dinucleotide phosphate - reduced -> D-Gluconate + Nicotinamide adenine dinucleotide phosphate in the cytosol. 2-Dehydro-L-gulonate reductase to gluconate (NADPH), encoded by k141_148_10.
- 2-Dehydro-L-gulonate + H+ + Nicotinamide adenine dinucleotide - reduced -> L-Idonate + Nicotinamide adenine dinucleotide in the cytosol. 2-dehydro-L-gulonate reductase (NADH), encoded by k141_148_10 or k141_202_10 or k141_226_21.
- 2-Dehydro-L-gulonate + H+ + Nicotinamide adenine dinucleotide phosphate - reduced -> L-Idonate + Nicotinamide adenine dinucleotide phosphate in the cytosol. 2-dehydro-L-gulonate reductase (NADPH), encoded by k141_148_10 or k141_202_10 or k141_226_21.
- 2,5-diketo-D-gluconate + H+ + Nicotinamide adenine dinucleotide - reduced -> 5-Dehydro-D-gluconate + Nicotinamide adenine dinucleotide in the cytosol. 2,5-diketo-D-gluconate reductase (NADH), encoded by k141_148_10 or k141_202_10 or k141_226_21.
- 2,5-diketo-D-gluconate + H+ + Nicotinamide adenine dinucleotide phosphate - reduced -> 5-Dehydro-D-gluconate + Nicotinamide adenine dinucleotide phosphate in the cytosol. 2,5-diketo-D-gluconate reductase (NADPH) (EC 1.1.1.215), encoded by k141_148_10 or k141_202_10 or k141_226_21.
- ATP + Deoxyribose -> 2-Deoxy-D-ribose 5-phosphate + ADP + H+ in the cytosol. Deoxyribokinase (EC 2.7.1.15), encoded by k141_234_12.
- 2-Deoxy-D-ribose 5-phosphate -> Acetaldehyde + Glyceraldehyde 3-phosphate in the cytosol. Deoxyribose-phosphate aldolase (EC 4.1.2.4), encoded by k141_24_6.
- Acetaldehyde + H2O + Nicotinamide adenine dinucleotide phosphate -> Acetate + 2 H+ + Nicotinamide adenine dinucleotide phosphate - reduced in the cytosol. Aldehyde dehydrogenase (acetaldehyde, NADP) (EC 1.2.1.-, 1.2.1.4, 1.2.1.5), encoded by k141_144_16 or k141_21_19 or k141_40_26.
- D-tartrate -> H2O + Oxaloacetate in the cytosol. D(-)-tartrate dehydratase (EC 4.2.1.81), encoded by k141_34_11.
- D-Fructose 1-phosphate + H2O -> D-Fructose + Phosphate in the cytosol. D-fructose 1-phosphate phosphatase, encoded by k141_262_19.
- ATP + D-Fructose -> ADP + D-Fructose 6-phosphate + H+ in the cytosol. Hexokinase (D-fructose:ATP) (EC 2.7.1.1, 2.7.1.4), encoded by k141_102_11 or k141_172_29 or k141_178_9 or k141_194_12 or k141_92_213.
- D-Fructose 6-phosphate + H2O -> D-Fructose + Phosphate in the cytosol. D-fructose 6-phosphate phosphatase, encoded by k141_262_19.
- D-Glucose <-> D-Fructose in the cytosol. Xylose isomerase (EC 5.3.1.5), encoded by k141_203_58.
- D-Mannose 6-phosphate <-> D-Fructose 6-phosphate in the cytosol. Mannose-6-phosphate isomerase (EC 5.3.1.8), encoded by k141_218_40 or k141_92_132.
- L-Fucose <-> L-fuculose in the cytosol. L-fucose isomerase (EC 5.3.1.3), encoded by k141_19_15.
- ATP + L-fuculose -> ADP + L-Fuculose 1-phosphate + H+ in the cytosol. L-fuculokinase (EC 2.7.1.51), no gene assigned.
- H2O + Sucrose 6-phosphate -> D-Fructose + D-Glucose 6-phosphate in the cytosol. Beta-fructofuranosidase (EC 3.2.1.26), encoded by k141_178_6.
- D-Glucose 1-phosphate <-> D-Glucose 6-phosphate in the cytosol. Phosphoglucomutase (EC 5.4.2.2, 5.4.2.5, 5.4.2.8), encoded by k141_262_143 or k141_262_19 or k141_31_50 or k141_44_8 or k141_78_19.
- D-Glucosamine 6-phosphate + H2O -> D-Fructose 6-phosphate + Ammonium in the cytosol. Glucosamine-6-phosphate deaminase (EC 3.5.99.6), encoded by k141_194_4.
- D-Galactarate -> 5-Dehydro-4-deoxy-D-glucarate + H2O in the cytosol. Galactarate dehydratase (EC 4.2.1.42), encoded by k141_13_19.
- 5-Dehydro-4-deoxy-D-glucarate -> 2-Hydroxy-3-oxopropanoate + Pyruvate in the cytosol. 5-dehydro-4-deoxyglucarate aldolase (EC 4.1.2.20), no gene assigned.
- Hydroxypyruvate <-> 2-Hydroxy-3-oxopropanoate in the cytosol. Hydroxypyruvate isomerase (EC 5.3.1.22), no gene assigned.
- Beta D-Galactose -> D-Galactose in the periplasm. Aldose-1-epimerase (EC 5.1.3.3), encoded by k141_96_8.
- H2O + Melibiose -> D-Galactose + D-Glucose in the cytosol. A-galactosidase (melibiose) (EC 3.2.1.22), encoded by k141_220_50 or k141_238_32 or k141_257_57.
- ATP + D-Galactose <-> ADP + Alpha-D-Galactose 1-phosphate + H+ in the cytosol. Galactokinase (EC 2.7.1.6), encoded by k141_218_37.
- Gamma-glutamyl-gamma aminobutyric acid + H2O -> 4-Aminobutanoate + L-Glutamate in the cytosol. Gamma-glutamyl-gamma-aminobutyric acid hydrolase (EC 3.5.1.94), encoded by k141_262_63.
- ATP + L-Glutamate + Putrescine -> ADP + Gamma-glutamyl-putrescine + H+ + Phosphate in the cytosol. Gamma glutamyl putrescine synthase (EC 6.3.1.11), no gene assigned.
- Gamma-glutamyl-putrescine + H2O + O2 -> Gamma-glutamyl-gamma-butyraldehyde + Hydrogen peroxide + Ammonium in the cytosol. Gamma glutamyl putrescine oxidase, no gene assigned.
- D-Glucarate -> 5-Dehydro-4-deoxy-D-glucarate + H2O in the cytosol. Glucarate dehydratase (EC 4.2.1.40), encoded by k141_92_92.
- Galactitol 1-phosphate + Nicotinamide adenine dinucleotide <-> H+ + Nicotinamide adenine dinucleotide - reduced + D-Tagatose 6-phosphate in the cytosol. Galactitol-1-phosphate dehydrogenase (EC 1.1.1.251), encoded by k141_95_131.
- ATP + D-Tagatose 6-phosphate -> ADP + H+ + D-Tagatose 1,6-biphosphate in the cytosol. Phosphofructokinase (EC 2.7.1.11, 2.7.1.144, 2.7.1.56), encoded by k141_226_16 or k141_227_43 or k141_30_47.
- Glycolate + Menaquinone 8 -> Glyoxylate + Menaquinol 8 in the cytosol. Glycolate oxidase, encoded by k141_65_28.
- D-Galacturonate <-> D-Tagaturonate in the cytosol. Glucuronate isomerase (D-galacturonate) (EC 5.3.1.12), encoded by k141_63_1.
- D-Altronate + Nicotinamide adenine dinucleotide <-> H+ + Nicotinamide adenine dinucleotide - reduced + D-Tagaturonate in the cytosol. Tagaturonate reductase (EC 1.1.1.58), encoded by k141_63_3.
- ATP + D-Mannose -> ADP + H+ + D-Mannose 6-phosphate in the cytosol. Hexokinase (D-mannose:ATP) (EC 2.7.1.1, 2.7.1.7), encoded by k141_102_11.
- D-Mannose 1-phosphate <-> D-Mannose 6-phosphate in the cytosol. Phosphomannomutase (EC 5.4.2.8), encoded by k141_235_39 or k141_262_143 or k141_78_19.
- H+ + Hydroxypyruvate + Nicotinamide adenine dinucleotide - reduced -> (R)-Glycerate + Nicotinamide adenine dinucleotide in the cytosol. Hydroxypyruvate reductase (NADH) (EC 1.1.1.26, 1.1.1.29, 1.1.1.81), encoded by k141_148_10 or k141_172_95 or k141_181_13 or k141_202_10 or k141_226_21.
- H+ + Hydroxypyruvate + Nicotinamide adenine dinucleotide phosphate - reduced -> (R)-Glycerate + Nicotinamide adenine dinucleotide phosphate in the cytosol. Hydroxypyruvate reductase (NADPH) (EC 1.1.1.79, 1.1.1.81), encoded by k141_148_10 or k141_202_10 or k141_226_21.
- 2-Inosose + H+ + Nicotinamide adenine dinucleotide phosphate - reduced -> Myo-Inositol + Nicotinamide adenine dinucleotide phosphate in the cytosol. Ketoinositol reductase, encoded by k141_95_52.
- H2O + Lactose -> D-Galactose + D-Glucose in the cytosol. B-galactosidase (EC 3.2.1.108, 3.2.1.23), encoded by k141_103_2 or k141_262_13 or k141_29_7 or k141_31_40.
- H2O + Lactose -> D-Galactose + D-Glucose in the periplasm. B-galactosidase (EC 3.2.1.108, 3.2.1.23), encoded by k141_177_26 or k141_227_63 or k141_92_210.
- L-Lyxose -> L-Xylulose in the cytosol. Lyxose isomerase (EC 5.3.1.-), encoded by k141_89_13.
- ATP + L-Xylulose -> ADP + H+ + L-Xylulose 5-phosphate in the cytosol. L-xylulokinase (EC 2.7.1.53), no gene assigned.
- L-Xylulose 5-phosphate -> L-Ribulose 5-phosphate in the cytosol. L-xylulose 5-phosphate 3-epimerase (EC 5.-.-.-, 5.1.3.22), no gene assigned.
- D-Malate + Nicotinamide adenine dinucleotide -> CO2 + Nicotinamide adenine dinucleotide - reduced + Pyruvate in the cytosol. Malate decarboxylating oxidoreductase (decarboxylating) (EC 1.1.1.83), encoded by k141_0_43.
- D-Mannonate + Nicotinamide adenine dinucleotide <-> D-Fructuronate + H+ + Nicotinamide adenine dinucleotide - reduced in the cytosol. Mannonate oxidoreductase (EC 1.1.1.57), no gene assigned.
- D-Glucuronate <-> D-Fructuronate in the cytosol. Glucuronate isomerase (D-glucuronate) (EC 5.3.1.12), encoded by k141_63_1.
- H2O + 1-O-methyl-Beta-D-glucuronate -> D-Glucuronate + Methanol in the cytosol. 1-O-Methyl-Beta-D-glucuronidase, encoded by k141_115_50.
- Methanol + Nicotinamide adenine dinucleotide <-> Formaldehyde + H+ + Nicotinamide adenine dinucleotide - reduced in the cytosol. Alcohol dehydrogenase (methanol) (EC 1.1.1.244), encoded by k141_211_6 or k141_21_19.
- D-Mannonate -> 2-Dehydro-3-deoxy-D-gluconate + H2O in the cytosol. D-mannonate hydrolyase (EC 4.2.1.8), encoded by k141_103_54 or k141_40_27.
- 2-Oxobutanoate + Coenzyme A -> Formate + Propanoyl-CoA in the cytosol. 2-Oxobutanoate formate lyase (EC 2.3.1.54), encoded by k141_49_42 or k141_49_43 or (k141_49_42 and k141_49_43).
- H+ + D-Lactaldehyde + Nicotinamide adenine dinucleotide phosphate - reduced -> (R)-Propane-1,2-diol + Nicotinamide adenine dinucleotide phosphate in the cytosol. Propane-1,2-diol:NADP+ 1-oxidoreductase (EC 1.1.1), encoded by k141_95_103.
- H2O + Alpha-D-Ribose 5-phosphate -> Phosphate + D-Ribose in the periplasm. Ribose 5-phosphate phosphatase, encoded by k141_27_11.
- L-Rhamnose <-> L-Rhamnulose in the cytosol. L-rhamnose isomerase (EC 5.3.1.14), encoded by k141_89_13.
- ATP + L-Rhamnulose -> ADP + H+ + L-Rhamnulose 1-phosphate in the cytosol. Rhamnulokinase (EC 2.7.1.5), encoded by k141_19_13 or k141_89_14.
- H2O + D-Ribulose 5-phosphate -> Phosphate + D-Ribulose in the cytosol. Ribulose-5-Phosphate Phosphatase, encoded by k141_262_19.
- H2O + Sucrose -> D-Fructose + D-Glucose in the cytosol. Sucrose hydrolyzing enzyme (EC 2.4.1.10, 2.4.1.4, 2.4.1.9, 3.2.1.10, 3.2.1.20, 3.2.1.26, 3.2.1.48), encoded by k141_178_6 or k141_178_61 or k141_46_14.
- H2O + Alpha,alpha'-Trehalose 6-phosphate -> D-Glucose 6-phosphate + D-Glucose in the cytosol. Trehalose-6-phosphate hydrolase (EC 3.2.1.122, 3.2.1.93), encoded by k141_169_18 or k141_226_56 or k141_257_113 or k141_46_14.
- H2O + Alpha,alpha'-Trehalose 6-phosphate -> Phosphate + Trehalose in the cytosol. Trehalose-phosphatase (EC 3.1.3.12), encoded by k141_27_12.
- Trehalose <-> Maltose in the cytosol. Maltose trehalose isomerase (EC 5.4.99.16), encoded by k141_46_14.
- Maltose + Maltotriose -> D-Glucose + Maltotetraose in the cytosol. Amylomaltase (maltotriose) (EC 2.4.1.25), encoded by k141_262_46.
- Maltose + Maltotetraose -> D-Glucose + Maltopentaose in the cytosol. Amylomaltase (maltotetraose) (EC 2.4.1.25), encoded by k141_262_46.
- Maltose + Maltopentaose -> D-Glucose + Maltohexaose in the cytosol. Amylomaltase (maltopentaose) (EC 2.4.1.25), encoded by k141_262_46.
- Maltose + Maltohexaose -> D-Glucose + Maltoheptaose in the cytosol. Amylomaltase (maltohexaose) (EC 2.4.1.25), encoded by k141_262_46.
- H2O + Maltoheptaose -> D-Glucose + Maltohexaose in the cytosol. Maltodextrin glucosidase (maltoheptaose) (EC 3.2.1.20), encoded by k141_220_50 or k141_46_14.
- H2O + Maltohexaose -> D-Glucose + Maltopentaose in the cytosol. Maltodextrin glucosidase (maltohexaose) (EC 3.2.1.20), encoded by k141_220_50 or k141_46_14.
- H2O + Maltopentaose -> D-Glucose + Maltotetraose in the cytosol. Maltodextrin glucosidase (maltopentaose) (EC 3.2.1.20, 3.2.1.74), encoded by k141_220_50 or k141_46_14.
- H2O + Maltotetraose -> D-Glucose + Maltotriose in the cytosol. Maltodextrin glucosidase (maltotetraose), encoded by k141_220_50 or k141_46_14.
- H2O + Maltotriose -> D-Glucose + Maltose in the cytosol. Maltodextrin glucosidase (maltotriose) (EC 3.2.1.20), encoded by k141_220_50 or k141_46_14.
- Maltopentaose + Phosphate <-> D-Glucose 1-phosphate + Maltotetraose in the cytosol. Maltodextrin phosphorylase (maltopentaose) (EC 2.4.1.1), encoded by k141_13_30.
- Maltohexaose + Phosphate <-> D-Glucose 1-phosphate + Maltopentaose in the cytosol. Maltodextrin phosphorylase (maltohexaose) (EC 2.4.1.1), encoded by k141_13_30.
- Maltoheptaose + Phosphate <-> D-Glucose 1-phosphate + Maltohexaose in the cytosol. Maltodextrin phosphorylase (maltoheptaose) (EC 2.4.1.1), encoded by k141_13_30.
- UDPglucose <-> UDPgalactose in the cytosol. UDPglucose 4-epimerase (EC 5.1.3.2), encoded by k141_164_1 or k141_187_30 or k141_187_7 or k141_217_2 or k141_21_95 or k141_26_11.
- H2O + UDPglucose -> D-Glucose 1-phosphate + 2 H+ + UMP in the periplasm. UDPglucose pyrophosphohydrolase (EC 3.6.1.45, 3.6.1.8, 3.6.1.9), encoded by k141_247_3.
- Flavin adenine dinucleotide oxidized + Pentanoyl-CoA <-> Flavin adenine dinucleotide reduced + Pent-2-enoyl-CoA in the cytosol. Acyl-CoA dehydrogenase (pentanoyl-CoA), encoded by k141_12_68.
- D-Xylose <-> D-Xylulose in the cytosol. Xylose isomerase (EC 5.3.1.5), encoded by k141_203_58.
- ATP + D-Xylulose -> ADP + H+ + D-Xylulose 5-phosphate in the cytosol. Xylulokinase (EC 2.7.1.17), encoded by k141_203_57 or k141_218_23.
- ATP + Coenzyme A + Phenylacetic acid -> AMP + Phenylacetyl-CoA + Diphosphate in the cytosol. Phenylacetate-CoA ligase (EC 6.2.1.30), encoded by k141_26_21.
- H2O + Phenylacetyl-CoA -> Coenzyme A + H+ + Phenylacetic acid in the cytosol. Phenylacetyl-CoA thioesterase, no gene assigned.

Genes: k141_144_16, k141_202_10, k141_226_21, k141_148_10, k141_145_35, k141_169_18, k141_46_11, k141_46_14, k141_187_10, k141_89_33, k141_65_25, k141_211_6, k141_21_19, k141_21_32, k141_32_8, k141_70_31, k141_95_131, k141_40_26, k141_27_11, k141_13_19, k141_262_46, k141_19_15, k141_218_24, k141_239_22, k141_247_26, k141_247_33, k141_26_12, k141_60_17, k141_13_17, k141_257_7, k141_257_50, k141_109_9, k141_95_103, k141_95_104, k141_234_12, k141_24_6, k141_34_11, k141_262_19, k141_19_14, k141_218_25, k141_178_6, k141_262_17, k141_194_4, k141_218_37, k141_96_8, k141_220_50, k141_238_32, k141_257_57, k141_262_63, k141_92_92, k141_65_28, k141_63_1, k141_102_11, k141_172_29, k141_178_9, k141_194_12, k141_92_213, k141_172_95, k141_181_13, k141_95_52, k141_103_2, k141_262_13, k141_29_7, k141_31_40, k141_177_26, k141_227_63, k141_92_210, k141_89_13, k141_0_43, k141_218_40, k141_92_132, k141_30_51, k141_115_50, k141_30_53, k141_13_30, k141_169_23, k141_169_24, k141_188_2, k141_188_1, k141_103_54, k141_40_27, k141_49_42, k141_49_43, k141_9_17, k141_26_21, k141_226_16, k141_227_43, k141_30_47, k141_262_143, k141_31_50, k141_44_8, k141_78_19, k141_235_39, k141_27_12, k141_12_43, k141_27_13, k141_203_57, k141_218_23, k141_172_19, k141_19_13, k141_89_14, k141_89_11, k141_178_61, k141_63_3, k141_207_4, k141_226_56, k141_257_113, k141_164_1, k141_187_30, k141_187_7, k141_217_2, k141_21_95, k141_26_11, k141_247_3, k141_12_68, k141_203_58